Sulfur metabolism in Homo sapiens
Subsystem of Path2Models BMID000000140905, a genome-scale metabolic model of Homo sapiens. It holds 8 reactions and 11 genes.
The model assigns no subsystems; reactions are grouped by the KEGG pathway of their KEGG reaction, so a group may be only a fragment of its pathway. Arrows are two-way because the pipeline did not curate directions.

- H(+) + 3'-phosphoadenosine-5'-phosphosulfate + ADP <=> adenosine 5'-phosphosulfate + ATP in the intracellular. ATP:adenylylsulfate 3'-phosphotransferase (EC 2.7.1.25), encoded by PAPSS2 or PAPSS1 or BPNT1 or BPNT2 or MetaCyc_HS07544_MONOMER or MetaCyc_HS06566_MONOMER.
- H(+) + ATP + sulfate <=> diphosphate(3-) + adenosine 5'-phosphosulfate in the intracellular. ATP:sulfate adenylyltransferase (EC 2.7.7.4), encoded by PAPSS2 or PAPSS1 or MetaCyc_HS07544_MONOMER or MetaCyc_HS06566_MONOMER.
- H2O + 3'-phosphoadenosine-5'-phosphosulfate <=> adenosine 5'-phosphosulfate + phosphate in the intracellular. 3'-Phospho-5'-adenylyl sulfate 3'-phosphohydrolase (EC 3.1.3.7), encoded by BPNT1 or BPNT2 or PAPSS2 or PAPSS1.
- H(+) + sulfate + ADP <=> adenosine 5'-phosphosulfate + phosphate in the intracellular. ADP:sulfate adenylyltransferase (EC 2.7.7.5), encoded by PAPSS2 or PAPSS1.
- H2O + adenosine 5'-phosphosulfate <=> 2 H(+) + AMP + sulfate in the intracellular. Adenylylsulfate sulfohydrolase (EC 3.6.2.1), encoded by PAPSS2 or PAPSS1.
- H2O + 3'-phosphoadenosine-5'-phosphosulfate <=> 2 H(+) + adenosine 3',5'-bisphosphate + sulfate in the intracellular. 3'-phosphoadenylyl-sulfate sulfohydrolase (EC 2.8.2.-, 3.6.1.9, 3.6.2.2), encoded by ENPP1 or ENPP3.
- H2O + dioxygen + HSO(3)(-) <=> H(+) + hydrogen peroxide + sulfate in the intracellular. Sulfite:oxygen oxidoreductase (EC 1.8.3.1), encoded by SUOX or MetaCyc_HS06627_MONOMER.
- H(+) + hydrogen cyanide + trioxidosulfanidosulfate(1-) <=> H(+) + isothiocyanic acid + HSO(3)(-) in the intracellular. thiosulfate:cyanide sulfurtranserase (EC 2.8.1.1), encoded by MetaCyc_HS05179_MONOMER.